Starch and sucrose metabolism in Chlamydomonas reinhardtii
Subsystem of creinhardtii (AuReMe/aureme_docker), a genome-scale metabolic model of Chlamydomonas reinhardtii. It holds 15 reactions and 22 genes.

1. ATP:D-fructose 6-phosphotransferase, chloroplast, EC 2.7.1.1, 2.7.1.4
   ATP + beta-D-fructose -> ADP + beta-D-Fructose 6-phosphate + H+  (chloroplast)
   Genes: Cre01.g032700.t1.2 or Cre13.g561850.t1.1 or Cre02.g117500.t1.2

2. UDPglucose:D-glucose-6-phosphate 1-alpha-D-glucosyltransferase, nucleus, EC 2.4.1.15
   UDP-glucose + alpha-D-glucose 6 phosphate -> UDP + alpha,alpha'-Trehalose 6-phosphate + H+  (nucleus)
   Genes: Cre06.g278221.t1.1 or Cre16.g686200.t1.1 or Cre16.g662350.t1.1

3. UTP---glucose-1-phosphate uridylyltransferase
   UTP + D-Glucose 1-phosphate + H+ -> Diphosphate + UDP-glucose  (cytosol)
   Genes: Cre04.g229700.t1.2

4. UDP-glucose:D-fructose-6-phosphate 2-alpha-D-glucosyltransferase, EC 2.4.1.14
   UDP-glucose + beta-D-Fructose 6-phosphate -> UDP + sucrose-6-phosphate + H+  (cytosol)
   Genes: Cre12.g524000.t1.2

5. beta-fructofuranosidase, EC 3.2.1.26
   sucrose-6-phosphate + H2O -> beta-D-fructose + alpha-D-glucose 6 phosphate  (cytosol)
   Genes: Cre12.g488000.t1.2 or Cre12.g488050.t1.2 or Cre12.g507051.t1.1

6. ATP:D-fructose 6-phosphotransferase, EC 2.7.1.1, 2.7.1.4
   ATP + beta-D-fructose -> ADP + beta-D-Fructose 6-phosphate + H+  (cytosol)
   Genes: Cre01.g032700.t1.2 or Cre13.g561850.t1.1 or Cre02.g117500.t1.2

7. UDPglucose:D-glucose-6-phosphate 1-alpha-D-glucosyltransferase, EC 2.4.1.15
   UDP-glucose + alpha-D-glucose 6 phosphate -> UDP + alpha,alpha'-Trehalose 6-phosphate + H+  (cytosol)
   Genes: Cre06.g278221.t1.1 or Cre16.g686200.t1.1 or Cre16.g662350.t1.1

8. trehalose-phosphatase
   alpha,alpha'-Trehalose 6-phosphate + H2O -> Trehalose + Phosphate  (cytosol)
   Genes: Cre12.g497750.t1.2 or Cre06.g278221.t1.1 or Cre16.g662350.t1.1

9. alpha,alpha-trehalase (glc-A), EC 3.2.1.20, 3.2.1.28
   Trehalose + H2O -> 2 alpha-D-glucose  (cytosol)
   Genes: Cre03.g195600.t1.2

10. alpha,alpha-trehalase (glc-B), EC 3.2.1.28
   Trehalose + H2O -> 2 beta-D-glucose  (cytosol)
   Genes: Cre03.g195600.t1.2

11. sucrose-phosphate phosphatase, EC 3.1.3.24
   sucrose-6-phosphate + H2O -> Sucrose + Phosphate  (cytosol)
   Genes: Cre06.g283400.t1.2 or Cre36.g759647.t1.1 or Cre07.g348200.t1.1

12. sucrose alpha-glucohydrolase, EC 3.2.1.20, 3.2.1.26, 3.2.1.48
   Sucrose + H2O -> beta-D-fructose + alpha-D-glucose  (cytosol)
   Genes: Cre12.g488000.t1.2 or Cre03.g194700.t1.1 or Cre12.g488050.t1.2 or Cre12.g507051.t1.1

13. UDP-glucose 6-dehydrogenase
   UDP-glucose + H2O + 2 NAD+ -> UDP-D-glucuronate + 2 NADH + 3 H+  (cytosol)
   Genes: Cre07.g357200.t1.2 or Cre12.g532450.t1.2 or Cre06.g278185.t1.1

14. UDP-glucuronate 4-epimerase, EC 5.1.3.6
   UDP-D-glucuronate <-> UDP-D-galacturonate  (cytosol)
   Genes: Cre06.g278143.t1.1

15. UDP-glucuronate decarboxylase
   UDP-D-glucuronate + H+ -> UDP-D-xylose + CO2  (cytosol)
   Genes: Cre03.g169400.t1.2

Genes: Cre06.g278143.t1.1, Cre03.g195600.t1.2, Cre01.g032700.t1.2, Cre13.g561850.t1.1, Cre02.g117500.t1.2, Cre12.g488000.t1.2, Cre12.g488050.t1.2, Cre12.g507051.t1.1, Cre03.g194700.t1.1, Cre06.g283400.t1.2, Cre36.g759647.t1.1, Cre07.g348200.t1.1, Cre12.g497750.t1.2, Cre06.g278221.t1.1, Cre16.g662350.t1.1, Cre12.g524000.t1.2, Cre16.g686200.t1.1, Cre03.g169400.t1.2, Cre07.g357200.t1.2, Cre12.g532450.t1.2, Cre06.g278185.t1.1, Cre04.g229700.t1.2